One subsystem of Path2Models BMID000000141869, a genome-scale metabolic model of Desulfurococcus mucosus (strain ATCC 35584 / DSM 2162 / JCM 9187 / O7/1): 8 reactions and 13 genes.
The model assigns no subsystems; reactions are grouped by the KEGG pathway of their KEGG reaction, so a group may be only a fragment of its pathway. Arrows are two-way because the pipeline did not curate directions.

reaction | equation | compartment | EC | gene rule | PMID
ATP:D-glucose 6-phosphotransferase | H(+) + beta-D-glucose 6-phosphate(2-) + ADP <-> ATP + D-glucopyranose | intracellular | 2.7.1.1, 2.7.1.2 | DESMU_RS03030 | -
1D-myo-inositol-3-phosphate lyase (isomerizing) | beta-D-glucose 6-phosphate(2-) <-> 1D-myo-inositol 3-phosphate(2-) | intracellular | 5.5.1.4 | DESMU_RS04640 | -
1D-myo-Inositol 3-phosphate phosphohydrolase | H2O + 1D-myo-inositol 3-phosphate(2-) <-> myo-inositol + phosphate | intracellular | 3.1.3.25 | DESMU_RS04605 or MetaCyc_GHQE_932_MONOMER | -
dTDP-6-deoxy-L-talose:NADP+ 4-oxidoreductase | H(+) + dTDP-4-dehydro-6-deoxy-L-mannose(2-) + NADPH <-> NADP(+) + dTDP-6-deoxy-beta-L-mannose | intracellular | 1.1.1.133, 1.1.1.134 | rfbD or MetaCyc_GHQE_1181_MONOMER | -
dTDP-4-dehydro-6-deoxy-D-glucose 3,5-epimerase | dTDP-4-dehydro-6-deoxy-L-mannose(2-) <-> dTDP-4-dehydro-6-deoxy-alpha-D-glucose | intracellular | 5.1.3.13 | rfbC or MetaCyc_GHQE_1180_MONOMER | -
dTDPglucose 4,6-hydro-lyase | H2O + dTDP-4-dehydro-6-deoxy-alpha-D-glucose <-> dTDP-alpha-D-glucose | intracellular | 4.2.1.46 | rfbB or MetaCyc_GHQE_1182_MONOMER | -
dTTP:alpha-D-glucose-1-phosphate thymidylyltransferase | H(+) + diphosphate(3-) + dTDP-alpha-D-glucose <-> H(+) + dTTP(3-) + alpha-D-glucose 1-phosphate(2-) | intracellular | 2.7.7.24, 2.7.7.33 | DESMU_RS05840 or MetaCyc_GHQE_1185_MONOMER | -
alpha-D-Glucose 1-phosphate 1,6-phosphomutase | beta-D-glucose 6-phosphate(2-) <-> alpha-D-glucose 1-phosphate(2-) | intracellular | 5.4.2.2, 5.4.2.5 | glmM | -

Genes: DESMU_RS03030, DESMU_RS04605, MetaCyc_GHQE_932_MONOMER, DESMU_RS04640, rfbD, MetaCyc_GHQE_1181_MONOMER, rfbC, MetaCyc_GHQE_1180_MONOMER, rfbB, MetaCyc_GHQE_1182_MONOMER, DESMU_RS05840, MetaCyc_GHQE_1185_MONOMER, glmM

Subsystem: Streptomycin biosynthesis